One subsystem of ecYeastGEM_Std (SysBioChalmers/workshops), a genome-scale metabolic model of Saccharomyces cerevisiae S288C: 16 reactions and 1 gene.

1. PI 4,5-P2 phospholipase C (1-16:0, 2-16:1), cytoplasm (No1)
   H2O + 1-phosphatidyl-1D-myo-inositol 4,5-bisphosphate (1-16:0, 2-16:1) + 3.2023e-07 prot_P32383 -> H+ + diglyceride (1-16:0, 2-16:1) + 1D-myo-inositol 1,4,5-trisphosphate  (cytoplasm)
   Genes: PLC1 [YPL268W]

2. PI 4,5-P2 phospholipase C (1-16:1, 2-16:1), cytoplasm (No1)
   H2O + 1-phosphatidyl-1D-myo-inositol 4,5-bisphosphate (1-16:1, 2-16:1) + 3.2023e-07 prot_P32383 -> H+ + 1D-myo-inositol 1,4,5-trisphosphate + diglyceride (1-16:1, 2-16:1)  (cytoplasm)
   Genes: PLC1 [YPL268W]

3. PI 4,5-P2 phospholipase C (1-18:0, 2-16:1), cytoplasm (No1)
   H2O + 1-phosphatidyl-1D-myo-inositol 4,5-bisphosphate (1-18:0, 2-16:1) + 3.2023e-07 prot_P32383 -> H+ + 1D-myo-inositol 1,4,5-trisphosphate + diglyceride (1-18:0, 2-16:1)  (cytoplasm)
   Genes: PLC1 [YPL268W]

4. PI 4,5-P2 phospholipase C (1-18:1, 2-16:1), cytoplasm (No1)
   H2O + 1-phosphatidyl-1D-myo-inositol 4,5-bisphosphate (1-18:1, 2-16:1) + 3.2023e-07 prot_P32383 -> H+ + 1D-myo-inositol 1,4,5-trisphosphate + diglyceride (1-18:1, 2-16:1)  (cytoplasm)
   Genes: PLC1 [YPL268W]

5. PI 4,5-P2 phospholipase C (1-16:0, 2-18:1), cytoplasm (No1)
   H2O + 1-phosphatidyl-1D-myo-inositol 4,5-bisphosphate (1-16:0, 2-18:1) + 3.2023e-07 prot_P32383 -> H+ + 1D-myo-inositol 1,4,5-trisphosphate + diglyceride (1-16:0, 2-18:1)  (cytoplasm)
   Genes: PLC1 [YPL268W]

6. PI 4,5-P2 phospholipase C (1-16:1, 2-18:1), cytoplasm (No1)
   H2O + 1-phosphatidyl-1D-myo-inositol 4,5-bisphosphate (1-16:1, 2-18:1) + 3.2023e-07 prot_P32383 -> H+ + 1D-myo-inositol 1,4,5-trisphosphate + diglyceride (1-16:1, 2-18:1)  (cytoplasm)
   Genes: PLC1 [YPL268W]

7. PI 4,5-P2 phospholipase C (1-18:0, 2-18:1), cytoplasm (No1)
   H2O + 1-phosphatidyl-1D-myo-inositol 4,5-bisphosphate (1-18:0, 2-18:1) + 3.2023e-07 prot_P32383 -> H+ + 1D-myo-inositol 1,4,5-trisphosphate + diglyceride (1-18:0, 2-18:1)  (cytoplasm)
   Genes: PLC1 [YPL268W]

8. PI 4,5-P2 phospholipase C (1-18:1, 2-18:1), cytoplasm (No1)
   H2O + 1-phosphatidyl-1D-myo-inositol 4,5-bisphosphate (1-18:1, 2-18:1) + 3.2023e-07 prot_P32383 -> H+ + 1D-myo-inositol 1,4,5-trisphosphate + diglyceride (1-18:1, 2-18:1)  (cytoplasm)
   Genes: PLC1 [YPL268W]

9. PI 4,5-P2 phospholipase C (1-16:0, 2-16:1), nucleus (No1)
   H2O [nucleus] + 1-phosphatidyl-1D-myo-inositol 4,5-bisphosphate (1-16:0, 2-16:1) [nucleus] + 3.2023e-07 prot_P32383 [cytoplasm] -> 1D-myo-inositol 1,4,5-trisphosphate [nucleus] + H+ [nucleus] + diglyceride (1-16:0, 2-16:1) [nucleus]
   Genes: PLC1 [YPL268W]

10. PI 4,5-P2 phospholipase C (1-16:1, 2-16:1), nucleus (No1)
   H2O [nucleus] + 1-phosphatidyl-1D-myo-inositol 4,5-bisphosphate (1-16:1, 2-16:1) [nucleus] + 3.2023e-07 prot_P32383 [cytoplasm] -> 1D-myo-inositol 1,4,5-trisphosphate [nucleus] + H+ [nucleus] + diglyceride (1-16:1, 2-16:1) [nucleus]
   Genes: PLC1 [YPL268W]

11. PI 4,5-P2 phospholipase C (1-18:0, 2-16:1), nucleus (No1)
   H2O [nucleus] + 1-phosphatidyl-1D-myo-inositol 4,5-bisphosphate (1-18:0, 2-16:1) [nucleus] + 3.2023e-07 prot_P32383 [cytoplasm] -> 1D-myo-inositol 1,4,5-trisphosphate [nucleus] + H+ [nucleus] + diglyceride (1-18:0, 2-16:1) [nucleus]
   Genes: PLC1 [YPL268W]

12. PI 4,5-P2 phospholipase C (1-18:1, 2-16:1), nucleus (No1)
   H2O [nucleus] + 1-phosphatidyl-1D-myo-inositol 4,5-bisphosphate (1-18:1, 2-16:1) [nucleus] + 3.2023e-07 prot_P32383 [cytoplasm] -> 1D-myo-inositol 1,4,5-trisphosphate [nucleus] + H+ [nucleus] + diglyceride (1-18:1, 2-16:1) [nucleus]
   Genes: PLC1 [YPL268W]

13. PI 4,5-P2 phospholipase C (1-16:0, 2-18:1), nucleus (No1)
   H2O [nucleus] + 1-phosphatidyl-1D-myo-inositol 4,5-bisphosphate (1-16:0, 2-18:1) [nucleus] + 3.2023e-07 prot_P32383 [cytoplasm] -> 1D-myo-inositol 1,4,5-trisphosphate [nucleus] + H+ [nucleus] + diglyceride (1-16:0, 2-18:1) [nucleus]
   Genes: PLC1 [YPL268W]

14. PI 4,5-P2 phospholipase C (1-16:1, 2-18:1), nucleus (No1)
   H2O [nucleus] + 1-phosphatidyl-1D-myo-inositol 4,5-bisphosphate (1-16:1, 2-18:1) [nucleus] + 3.2023e-07 prot_P32383 [cytoplasm] -> 1D-myo-inositol 1,4,5-trisphosphate [nucleus] + H+ [nucleus] + diglyceride (1-16:1, 2-18:1) [nucleus]
   Genes: PLC1 [YPL268W]

15. PI 4,5-P2 phospholipase C (1-18:0, 2-18:1), nucleus (No1)
   H2O [nucleus] + 1-phosphatidyl-1D-myo-inositol 4,5-bisphosphate (1-18:0, 2-18:1) [nucleus] + 3.2023e-07 prot_P32383 [cytoplasm] -> 1D-myo-inositol 1,4,5-trisphosphate [nucleus] + H+ [nucleus] + diglyceride (1-18:0, 2-18:1) [nucleus]
   Genes: PLC1 [YPL268W]

16. PI 4,5-P2 phospholipase C (1-18:1, 2-18:1), nucleus (No1)
   H2O [nucleus] + 1-phosphatidyl-1D-myo-inositol 4,5-bisphosphate (1-18:1, 2-18:1) [nucleus] + 3.2023e-07 prot_P32383 [cytoplasm] -> 1D-myo-inositol 1,4,5-trisphosphate [nucleus] + H+ [nucleus] + diglyceride (1-18:1, 2-18:1) [nucleus]
   Genes: PLC1 [YPL268W]

Subsystem: AGE-RAGE signaling pathway in diabetic complications